A KEGG organism pathway
Organism: Salmonella enterica subsp. enterica serovar Enteritidis EC20090332 (Prokaryotes > Bacteria > Enterobacteria > Salmonella)
The steps and any description are KEGG's general ones. This genome's genes are matched to them by orthology.

Reactions
- L-Tyrosine <=> 3-(4-Hydroxyphenyl)pyruvate. L-Tyrosine + 2-Oxoglutarate <=> 3-(4-Hydroxyphenyl)pyruvate + L-Glutamate (R00734, EC 2.6.1.1, 2.6.1.57, 2.6.1.9). Catalysed by aspartate aminotransferase: AU39_04665; histidinol-phosphate aminotransferase: AU39_10465; aromatic-amino-acid transaminase: AU39_20805.
- Prephenate => 3-(4-Hydroxyphenyl)pyruvate. Prephenate + NAD+ <=> 3-(4-Hydroxyphenyl)pyruvate + CO2 + NADH + H+ (R01728, EC 1.3.1.12). Catalysed by chorismate mutase / prephenate dehydrogenase: tyrA (AU39_13145).

This pathway is Novobiocin biosynthesis - Salmonella enterica subsp. enterica serovar Enteritidis EC20090332.
KEGG pathway senv00401
Class: Metabolism > Biosynthesis of other secondary metabolites
